Pre-synaptic neuron GSMM (SchroederLabWSU/ecMMU1868-TPS): Drug metabolism (part 11 of 11)
Organism: Mus musculus
1421 reactions and 65 genes.

1418. Efflux of thiomethyl-sulphoxide-acetaminophen-glucuronide into hepatic vein
   ATP [cytoplasm] + H2O [cytoplasm] + thiomethyl-sulphoxide-acetaminophen-glucuronide [cytoplasm] -> ADP [cytoplasm] + H+ [cytoplasm] + Orthophosphate [cytoplasm] + thiomethyl-sulphoxide-acetaminophen-glucuronide [extracellular]

1419. TSACMGLUCitr
   thiomethyl-sulphoxide-acetaminophen-glucuronide [cytoplasm] -> thiomethyl-sulphoxide-acetaminophen-glucuronide [endoplasmic_reticulum]

1420. TMACMPitr
   thiomethyl-conjugate-acetaminophen [endoplasmic_reticulum] -> thiomethyl-conjugate-acetaminophen [cytoplasm]

1421. TMACMPitr (reversible)
   thiomethyl-conjugate-acetaminophen [cytoplasm] -> thiomethyl-conjugate-acetaminophen [endoplasmic_reticulum]